One subsystem of AGORA2 Streptococcus oralis SK255, a genome-scale metabolic model of Streptococcus oralis SK255, version 2.01: 30 reactions and 43 genes.

reaction | equation | compartment | EC | gene rule | PMID
6-phospho-beta-glucosidase | H2O + Salicin 6-phosphate -> 2-(Hydroxymethyl)phenol + D-Glucose 6-phosphate | cytosol | 3.2.1.86 | HMPREF9968_RS04990 or HMPREF9968_RS05405 or WP_001062960.1 or WP_000911341.1 or WP_000140988.1 | -
alpha-D-Glucose 6-phosphate ketol-isomerase | D-Glucose 6-phosphate <-> beta-D-glucose 6-phosphate | cytosol | 5.3.1.9 | WP_000018276.1 or HMPREF9968_RS07015 | -
beta-D-Glucose 6-phosphate ketol-isomerase | beta-D-glucose 6-phosphate <-> D-Fructose 6-phosphate | cytosol | 5.3.1.9 | WP_000018276.1 or HMPREF9968_RS07015 | -
Phosphofructokinase | ATP + D-Fructose 6-phosphate -> ADP + D-Fructose 1,6-bisphosphate + H+ | cytosol | 2.7.1.11 | 1005704.3.1145_22.peg | -
Fructose-Bisphosphate Aldolase | D-Fructose 1,6-bisphosphate <-> Dihydroxyacetone phosphate + Glyceraldehyde 3-phosphate | cytosol | 4.1.2.13 | 1005704.3.55_5.peg | -
Triose-Phosphate Isomerase | Dihydroxyacetone phosphate <-> Glyceraldehyde 3-phosphate | cytosol | 5.3.1.1 | 1005704.3.79_45.peg | -
glyceraldehyde-3-phosphate dehydrogenase (NADP+) irreversible | Glyceraldehyde 3-phosphate + H2O + NADP+ -> 3-Phospho-D-glycerate + 2 H+ + NADPH | cytosol | - | HMPREF9968_RS12660 | -
Phosphoglycerate Kinase | 3-Phospho-D-glycerate + ATP <-> 3-Phospho-D-glyceroyl phosphate + ADP | cytosol | 2.7.2.3 | 1005704.3.1844_30.peg | -
Glyceraldehyde-3-Phosphate Dehydrogenase | Glyceraldehyde 3-phosphate + NAD+ + phosphate <-> 3-Phospho-D-glyceroyl phosphate + H+ + NADH | cytosol | 1.2.1.12, 1.2.1.59 | 1005704.3.1530_11.peg | -
D-Glyceraldehyde-3-phosphate:NADP+ oxidoreductase(phosphorylating) | Glyceraldehyde 3-phosphate + NADP+ + phosphate <-> 3-Phospho-D-glyceroyl phosphate + H+ + NADPH | cytosol | 1.2.1.13, 1.2.1.59 | 1005704.3.1902_12.peg | -
Phosphoglycerate Mutase | D-Glycerate 2-phosphate <-> 3-Phospho-D-glycerate | cytosol | 5.4.2.1, 5.4.2.11, 5.4.2.12 | 1005704.3.693_33.peg | -
Glucose-6-Phosphate Isomerase | D-Glucose 6-phosphate <-> D-Fructose 6-phosphate | cytosol | 5.3.1.9 | 1005704.3.749_27.peg | -
Phosphoglucomutase | D-Glucose 1-phosphate <-> D-Glucose 6-phosphate | cytosol | 5.4.2.2, 5.4.2.5, 5.4.2.8 | WP_000222127.1 or HMPREF9968_RS12630 | -
Salicin 6 phosphate glucohydrolase | H2O + Salicin 6-phosphate -> 2-(Hydroxymethyl)phenol + beta-D-glucose 6-phosphate | cytosol | 3.2.1.86 | (WP_000911341.1 or WP_000140988.1 or HMPREF9968_RS04990 or HMPREF9968_RS05405 or WP_001062960.1) or (WP_000140988.1 or WP_000911341.1 or WP_001062960.1 or HMPREF9968_RS05405 or HMPREF9968_RS04990) | -
Arbutin 6-phosphate glucohydrolase | Arbutin 6-phosphate + H2O -> D-Glucose 6-phosphate + Hydroquinone | cytosol | 3.2.1.86 | WP_001062960.1 or HMPREF9968_RS04990 or HMPREF9968_RS05405 or WP_000140988.1 or WP_000911341.1 | -
Arbutin 6-phosphate glucohydrolase | Arbutin 6-phosphate + H2O -> beta-D-glucose 6-phosphate + Hydroquinone | cytosol | 3.2.1.86 | (WP_001062960.1 or HMPREF9968_RS04990 or HMPREF9968_RS05405 or WP_000140988.1 or WP_000911341.1) or (WP_000140988.1 or WP_000911341.1 or WP_001062960.1 or HMPREF9968_RS05405 or HMPREF9968_RS04990) | -
Acetyl Coenzyme A Synthetase | Acetate + ATP + CoA -> Acetyl-CoA + AMP + Diphosphate | cytosol | 6.2.1.1 | - | -
pyruvate dehydrogenase (dihydrolipoamide) reversible | S-Acetyldihydrolipoamide + CoA <-> Acetyl-CoA + dihydrolipoamide | cytosol | 2.3.1.12 | HMPREF9968_RS04700 | -
pyruvate dehydrogenase (dihydrolipoamide dehydrogenase) | dihydrolipoamide + NAD+ -> H+ + lipoamide + NADH | cytosol | 1.8.1.4 | HMPREF9968_RS04705 or HMPREF9968_RS03640 | -
alcohol dehydrogenase (ethanol) | Ethanol + NAD+ <-> Acetaldehyde + H+ + NADH | cytosol | 1.1.1.1, 1.1.1.71 | (HMPREF9968_RS10545 or HMPREF9968_RS11515 or HMPREF9968_RS10855 or HMPREF9968_RS07055) or (HMPREF9968_RS11515 or HMPREF9968_RS10545 or HMPREF9968_RS07055 or HMPREF9968_RS10855) | -
6-phospho-beta-glucosidase | 6-Phospho-beta-D-glucosyl-(1,4)-D-glucose + H2O -> D-Glucose 6-phosphate + D-glucose | cytosol | 3.2.1.86 | (WP_001062960.1 or HMPREF9968_RS05405 or HMPREF9968_RS04990 or WP_000140988.1 or WP_000911341.1) or (WP_000140988.1 or WP_000911341.1 or WP_001062960.1 or HMPREF9968_RS04990 or HMPREF9968_RS05405) | -
aldose 1-epimerase (glucose), reversible | beta D-glucose <-> D-glucose | cytosol | 5.1.3.3 | HMPREF9968_RS04110 or WP_000119704.1 | -
Hexokinase (D-Glucose:ATP) | ATP + D-glucose -> ADP + D-Glucose 6-phosphate + H+ | cytosol | 2.7.1.1, 2.7.1.2 | WP_000078550.1 or HMPREF9968_RS03960 | -
Enolase | D-Glycerate 2-phosphate <-> H2O + Phosphoenolpyruvate | cytosol | 4.2.1.11 | 1005704.3.271_3.peg | -
Pyruvate Kinase | ADP + H+ + Phosphoenolpyruvate -> ATP + Pyruvate | cytosol | 2.7.1.40 | 1005704.3.1144_36.peg | -
L-Lactate Dehydrogenase | L-lactate + NAD+ <-> H+ + NADH + Pyruvate | cytosol | 1.1.1.27 | (WP_000204722.1 or HMPREF9968_RS10720) or (HMPREF9968_RS10720 or WP_000204722.1) | -
fructose-1-phosphate kinase | ATP + D-Fructose 1-phosphate -> ADP + D-Fructose 1,6-bisphosphate + H+ | cytosol | 2.7.1.56 | ((HMPREF9968_RS11975 or WP_000604251.1) and (HMPREF9968_RS09815 or WP_000640808.1)) or (HMPREF9968_RS03335 or WP_000191953.1) | -
glucose-1-phosphate adenylyltransferase | ATP + D-Glucose 1-phosphate + H+ -> ADP alpha-D-glucoside(2-) + Diphosphate | cytosol | 2.7.7.27 | HMPREF9968_RS04605 and (WP_000787255.1 or HMPREF9968_RS04600) | -
ATPD-glucose 6-phosphotransferase | ATP + beta D-glucose -> ADP + beta-D-glucose 6-phosphate + H+ | cytosol | 2.7.1.1 | WP_000078550.1 or HMPREF9968_RS03960 | -
Phosphofructokinase | ATP + D-Tagatose 6-phosphate -> ADP + H+ + D-Tagatose 1,6-biphosphate | cytosol | 2.7.1.11 | ((HMPREF9968_RS11975 or WP_000604251.1) and (WP_000640808.1 or HMPREF9968_RS09815)) or HMPREF9968_RS08960 or (WP_000191953.1 or HMPREF9968_RS03335) | -

Genes: HMPREF9968_RS04990, HMPREF9968_RS05405, WP_001062960.1, WP_000911341.1, WP_000140988.1, HMPREF9968_RS10545, HMPREF9968_RS11515, HMPREF9968_RS10855, HMPREF9968_RS07055, HMPREF9968_RS12660, 1005704.3.271_3.peg, 1005704.3.55_5.peg, HMPREF9968_RS11975, WP_000604251.1, HMPREF9968_RS09815, WP_000640808.1, HMPREF9968_RS03335, WP_000191953.1, WP_000018276.1, HMPREF9968_RS07015, HMPREF9968_RS04110, WP_000119704.1, 1005704.3.1530_11.peg, 1005704.3.1902_12.peg, HMPREF9968_RS04605, WP_000787255.1, HMPREF9968_RS04600, WP_000078550.1, HMPREF9968_RS03960, WP_000204722.1, HMPREF9968_RS10720, HMPREF9968_RS04700, HMPREF9968_RS04705, HMPREF9968_RS03640, 1005704.3.1145_22.peg, HMPREF9968_RS08960, 1005704.3.749_27.peg, 1005704.3.1844_30.peg, 1005704.3.693_33.peg, WP_000222127.1, HMPREF9968_RS12630, 1005704.3.1144_36.peg, 1005704.3.79_45.peg

Subsystem: Glycolysis/gluconeogenesis